One subsystem of synechococcus_standard_minmedia (Robaina/cgem_galapagos), a genome-scale metabolic model of Synechococcus elongatus PCC 7942 = FACHB-805: 12 reactions and 1 gene.
The model file names no subsystems; reactions are grouped by the subsystem or pathway that their identifiers have in BiGG, VMH, KEGG or MetaCyc, so a group may be only a fragment of its pathway.

1. 1-9-Hexadecenoyl-sn-glycerol-3-phosphate O-acyltransferase (16:0) (ACP Substrate)
   1-9-Hexadecenoyl-sn-glycerol-3-phosphate + (9Z)-Hexadecanoyl-[acp] → Acyl-carrier protein + 1-9-Hexadecenoyl-2-Hexadecanoyl-sn-glycerol-3-phosphate  (cytosol)
   Genes: None

2. Phosphatidate phosphatase(16:1(9Z)/16:0)
   H2O + 1-9-Hexadecenoyl-2-Hexadecanoyl-sn-glycerol-3-phosphate → 1,2-Diacyl-sn-glycerol(16:1(9Z)/16:0) + Orthophosphate  (cytosol)
   Genes: None

3. Diacylglycerol kinase(16:1(9Z)/16:0)
   1,2-Diacyl-sn-glycerol(16:1(9Z)/16:0) + ATP → ADP + H+ + 1-9-Hexadecenoyl-2-Hexadecanoyl-sn-glycerol-3-phosphate  (cytosol)
   Genes: None

4. 1-9-Octadecenoyl-sn-glycerol-3-phosphate O-acyltransferase (16:1(9Z)) (ACP Substrate)
   1-9-Octadecenoyl-sn-glycerol-3-phosphate + Hexadecenoyl-[acyl-carrier protein] → Acyl-carrier protein + 1-9-Octadecenoyl-2-9-Hexadecenoyl-sn-glycerol-3-phosphate  (cytosol)
   Genes: None

5. Phosphatidate phosphatase(18:1(9Z)/16:1(9Z))
   H2O + 1-9-Octadecenoyl-2-9-Hexadecenoyl-sn-glycerol-3-phosphate → 1,2-Diacyl-sn-glycerol(18:1(9Z)/16:1(9Z)) + Orthophosphate  (cytosol)
   Genes: None

6. Diacylglycerol kinase(18:1(9Z)/16:1(9Z))
   1,2-Diacyl-sn-glycerol(18:1(9Z)/16:1(9Z)) + ATP → ADP + H+ + 1-9-Octadecenoyl-2-9-Hexadecenoyl-sn-glycerol-3-phosphate  (cytosol)
   Genes: None

7. 1-9-Octadecenoyl-sn-glycerol-3-phosphate O-acyltransferase (16:0) (ACP Substrate)
   1-9-Octadecenoyl-sn-glycerol-3-phosphate + (9Z)-Hexadecanoyl-[acp] → Acyl-carrier protein + 1-9-Octadecenoyl-2-Hexadecanoyl-sn-glycerol-3-phosphate  (cytosol)
   Genes: None

8. Phosphatidate phosphatase(18:1(9Z)/16:0)
   H2O + 1-9-Octadecenoyl-2-Hexadecanoyl-sn-glycerol-3-phosphate → 1,2-Diacyl-sn-glycerol(18:1(9Z)/16:0) + Orthophosphate  (cytosol)
   Genes: None

9. Diacylglycerol kinase(18:1(9Z)/16:0)
   1,2-Diacyl-sn-glycerol(18:1(9Z)/16:0) + ATP → ADP + H+ + 1-9-Octadecenoyl-2-Hexadecanoyl-sn-glycerol-3-phosphate  (cytosol)
   Genes: None

10. CDP-diacylglycerol synthase (18:1(9Z)/16:0)
   CTP + H+ + 1-9-Octadecenoyl-2-Hexadecanoyl-sn-glycerol-3-phosphate → CDP-1,2-diacyl-sn-glycerol(18:1(9Z)/16:0) + Diphosphate  (cytosol)
   Genes: None

11. Phosphatidylglycerol phosphate synthetase (18:1(9Z)/16:0)
   CDP-1,2-diacyl-sn-glycerol(18:1(9Z)/16:0) + sn-Glycerol 3-phosphate → CMP + H+ + Phosphatidylglycerophosphate(18:1(9Z)/16:0)  (cytosol)
   Genes: None

12. Phosphatidylglycerol phosphate phosphatase (18:1(9Z)/16:0)
   H2O + Phosphatidylglycerophosphate(18:1(9Z)/16:0) → Phosphatidylglycerol(18:1(9Z)/16:0) + Orthophosphate  (cytosol)

Subsystem: Phosphoglycerolipid metabolism